KBase model GCF_000024845.1: Methane metabolism
Organism: Rhodothermus marinus DSM 4252
4 reactions and 6 genes.
The model file names no subsystems; reactions are grouped by the subsystem or pathway that their identifiers have in BiGG, VMH, KEGG or MetaCyc, so a group may be only a fragment of its pathway.

1. (2R)-O-phospho-3-sulfolactate sulfo-lyase, EC 4.4.1.19
   Phosphoenolpyruvate + Sulfite => (2R)-Phosphosulfolactate  (cytosol)
   Genes: RMAR_RS00130 and RMAR_RS08520

2. ATP:D-fructose-6-phosphate 1-phosphotransferase, EC 2.7.1.11
   ATP + D-fructose-6-phosphate <=> ADP + H+ + D-fructose-1,6-bisphosphate  (cytosol)
   Genes: RMAR_RS11645 and RMAR_RS01490

3. D-Fructose-1,6-bisphosphate 1-phosphohydrolase, EC 3.1.3.11
   H2O + D-fructose-1,6-bisphosphate => Phosphate + D-fructose-6-phosphate  (cytosol)
   Genes: RMAR_RS06055

4. D-fructose-1,6-bisphosphate D-glyceraldehyde-3-phosphate-lyase (glycerone-phosphate-forming), EC 4.1.2.13
   D-fructose-1,6-bisphosphate <=> Glycerone-phosphate + Glyceraldehyde3-phosphate  (cytosol)
   Genes: RMAR_RS10475